Metabolic pathways - Pediococcus claussenii (part 2 of 4)
KEGG pathway pce01100
Organism: Pediococcus claussenii (Prokaryotes > Bacteria > Bacilli > Pediococcus)
Derived from the reference map by orthology, which does not show that the pathway is active here.

## Galactose degradation, Leloir pathway, galactose => alpha-D-glucose-1P (module M00632, complete in this genome)
(2) alpha-D-Galactose <=> alpha-D-Galactose 1-phosphate. ATP + alpha-D-Galactose <=> ADP + alpha-D-Galactose 1-phosphate (R01092, EC 2.7.1.6). Catalysed by galactokinase: galK (PECL_1660).
(3) alpha-D-Galactose 1-phosphate + UDP-glucose <=> UDP-alpha-D-galactose + D-Glucose 1-phosphate. UDP-glucose + alpha-D-Galactose 1-phosphate <=> D-Glucose 1-phosphate + UDP-alpha-D-galactose (R00955, EC 2.7.7.12). Catalysed by UDPglucose--hexose-1-phosphate uridylyltransferase: PECL_1659.
(4) UDP-alpha-D-galactose <=> UDP-glucose. UDP-glucose <=> UDP-alpha-D-galactose (R00291, EC 5.1.3.2). Catalysed by UDP-glucose 4-epimerase: galE (PECL_505).

## Fatty acid biosynthesis, initiation (module M00082, complete in this genome)
(1) Acetyl-CoA <=> Malonyl-CoA. ATP + Acetyl-CoA + HCO3- <=> ADP + Orthophosphate + Malonyl-CoA (R00742, EC 6.4.1.2). Catalysed by acetyl-CoA carboxylase, biotin carboxylase subunit: accC (PECL_112), accC (PECL_366); acetyl-CoA carboxylase carboxyl transferase subunit alpha: accA (PECL_114), accA (PECL_368); acetyl-CoA carboxylase carboxyl transferase subunit beta: accD (PECL_113), accD (PECL_367); acetyl-CoA carboxylase biotin carboxyl carrier protein: accB (PECL_110), accB (PECL_365).
(2) Malonyl-CoA <=> Malonyl-[acyl-carrier protein]. Malonyl-CoA + Acyl-carrier protein <=> CoA + Malonyl-[acyl-carrier protein] (R01626, EC 2.3.1.39). Catalysed by [acyl-carrier-protein] S-malonyltransferase: fabD (PECL_107).
(3) From the substrate of step 1: Acetyl-CoA <=> Acetyl-[acyl-carrier protein]. Reaction R01624. No gene is listed for this step.
(4) Acetyl-[acyl-carrier protein] + Malonyl-[acyl-carrier protein] <=> Acetoacetyl-[acp]. Reaction R04355 (fabF), as in step 1 of module M00083.
  Alternative to steps 3-4: Acetyl-CoA + Malonyl-[acyl-carrier protein] <=> Acetoacetyl-[acp]. Acetyl-CoA + Malonyl-[acyl-carrier protein] <=> Acetoacetyl-[acp] + CoA + CO2 (R10707, EC 2.3.1.180). Catalysed by 3-oxoacyl-[acyl-carrier-protein] synthase III: fabH (PECL_105), fabH (PECL_364).

## Glycogen biosynthesis, glucose-1P => glycogen/starch (module M00854, complete in this genome)
(1) D-Glucose 1-phosphate <=> UDP-glucose. UTP + D-Glucose 1-phosphate <=> Diphosphate + UDP-glucose (R00289, EC 2.7.7.9). Catalysed by UTP--glucose-1-phosphate uridylyltransferase: galU (PECL_535).
(2) UDP-glucose <=> Amylose. Reaction R00292. No gene is listed for this step.
(3) From the substrate of step 1: D-Glucose 1-phosphate <=> ADP-glucose. ATP + D-Glucose 1-phosphate <=> Diphosphate + ADP-glucose (R00948, EC 2.7.7.27). Catalysed by glucose-1-phosphate adenylyltransferase: glgC (PECL_260), glgD (PECL_261).
(4) ADP-glucose <=> Amylose. ADP-glucose + Amylose <=> ADP + Amylose (R02421, EC 2.4.1.21). Catalysed by starch synthase: glgA (PECL_262).
(5) Amylose <=> Starch (R02110, EC 2.4.1.18). Catalysed by 1,4-alpha-glucan branching enzyme: glgB (PECL_259).

## Thiamine salvage pathway, HMP/HET => TMP (module M00899, complete in this genome)
(1) 5-(2-Hydroxyethyl)-4-methylthiazole <=> 4-Methyl-5-(2-phosphooxyethyl)thiazole. ATP + 5-(2-Hydroxyethyl)-4-methylthiazole <=> ADP + 4-Methyl-5-(2-phosphooxyethyl)thiazole (R04448, EC 2.7.1.50). Catalysed by hydroxyethylthiazole kinase: PECL_1561.
(2) New starting compound: 4-Amino-5-hydroxymethyl-2-methylpyrimidine <=> 4-Amino-2-methyl-5-(phosphooxymethyl)pyrimidine. ATP + 4-Amino-5-hydroxymethyl-2-methylpyrimidine <=> ADP + 4-Amino-2-methyl-5-(phosphooxymethyl)pyrimidine (R03471, EC 2.7.1.49). Catalysed by hydroxymethylpyrimidine/phosphomethylpyrimidine kinase: thiD (PECL_1560), thiD (PECL_408).
(3) 4-Amino-2-methyl-5-(phosphooxymethyl)pyrimidine <=> 4-Amino-5-hydroxymethyl-2-methylpyrimidine diphosphate. ATP + 4-Amino-2-methyl-5-(phosphooxymethyl)pyrimidine <=> ADP + 4-Amino-5-hydroxymethyl-2-methylpyrimidine diphosphate (R04509, EC 2.7.4.7). Catalysed by hydroxymethylpyrimidine/phosphomethylpyrimidine kinase: thiD.
(4) 4-Amino-5-hydroxymethyl-2-methylpyrimidine diphosphate + 4-Methyl-5-(2-phosphooxyethyl)thiazole <=> Thiamin monophosphate. 4-Amino-5-hydroxymethyl-2-methylpyrimidine diphosphate + 4-Methyl-5-(2-phosphooxyethyl)thiazole <=> Diphosphate + Thiamin monophosphate (R03223, EC 2.5.1.3). Catalysed by thiamine-phosphate pyrophosphorylase: thiE (PECL_1559).

## C10-C20 isoprenoid biosynthesis, bacteria (module M00364, complete in this genome)
(1) Dimethylallyl diphosphate + Isopentenyl diphosphate <=> Geranyl diphosphate. Dimethylallyl diphosphate + Isopentenyl diphosphate <=> Diphosphate + Geranyl diphosphate (R01658, EC 2.5.1.1). Catalysed by geranylgeranyl diphosphate synthase, type II: PECL_1060.
(2) Geranyl diphosphate + Isopentenyl diphosphate <=> trans,trans-Farnesyl diphosphate. Geranyl diphosphate + Isopentenyl diphosphate <=> Diphosphate + trans,trans-Farnesyl diphosphate (R02003, EC 2.5.1.10). Catalysed by geranylgeranyl diphosphate synthase, type II: PECL_1060.
(3) trans,trans-Farnesyl diphosphate + Isopentenyl diphosphate <=> Geranylgeranyl diphosphate. trans,trans-Farnesyl diphosphate + Isopentenyl diphosphate <=> Diphosphate + Geranylgeranyl diphosphate (R02061, EC 2.5.1.29). Catalysed by geranylgeranyl diphosphate synthase, type II: PECL_1060.

## Proline biosynthesis, glutamate => proline (module M00015, complete in this genome)
(1) L-Glutamate <=> L-Glutamyl 5-phosphate. ATP + L-Glutamate <=> ADP + L-Glutamyl 5-phosphate (R00239, EC 2.7.2.11). Catalysed by glutamate 5-kinase: proB (PECL_1466).
(2) L-Glutamyl 5-phosphate <=> L-Glutamate 5-semialdehyde. L-Glutamate 5-semialdehyde + Orthophosphate + NADP+ <=> L-Glutamyl 5-phosphate + NADPH + H+ (R03313, EC 1.2.1.41). Catalysed by glutamate-5-semialdehyde dehydrogenase: proA (PECL_1465).
(3) L-Glutamate 5-semialdehyde <=> (S)-1-Pyrroline-5-carboxylate. L-Glutamate 5-semialdehyde <=> (S)-1-Pyrroline-5-carboxylate + H2O (R03314). Non-enzymatic.
(4) (S)-1-Pyrroline-5-carboxylate <=> L-Proline. L-Proline + NADP+ <=> (S)-1-Pyrroline-5-carboxylate + NADPH + H+ (R01251, EC 1.5.1.2). Catalysed by pyrroline-5-carboxylate reductase: proC (PECL_309).

## Cysteine biosynthesis, serine => cysteine (module M00021, complete in this genome)
(1) L-Serine <=> O-Acetyl-L-serine. L-Serine + Acetyl-CoA <=> O-Acetyl-L-serine + CoA (R00586, EC 2.3.1.30). Catalysed by serine O-acetyltransferase: cysE (PECL_1173).
(2) O-Acetyl-L-serine + Hydrogen sulfide <=> L-Cysteine. O-Acetyl-L-serine + Hydrogen sulfide <=> L-Cysteine + Acetate (R00897, EC 2.5.1.47). Catalysed by cysteine synthase: cysK (PECL_1174).

## Phosphate acetyltransferase-acetate kinase pathway, acetyl-CoA => acetate (module M00579, complete in this genome)
(1) Acetyl-CoA <=> Acetyl phosphate. Acetyl-CoA + Orthophosphate <=> CoA + Acetyl phosphate (R00230, EC 2.3.1.8). Catalysed by phosphate acetyltransferase: pta (PECL_462).
(2) Acetyl phosphate <=> Acetate. ATP + Acetate <=> ADP + Acetyl phosphate (R00315, EC 2.7.2.1). Catalysed by acetate kinase: pduW (PECL_1368), ackA (PECL_461).

## Tetrahydrofolate biosynthesis, GTP => THF (module M00126, partly present)
(1) GTP <=> Formamidopyrimidine nucleoside triphosphate. GTP + H2O <=> Formamidopyrimidine nucleoside triphosphate (R00428, EC 3.5.4.16). Catalysed by GTP cyclohydrolase IA: folE (PECL_1086).
(2) Formamidopyrimidine nucleoside triphosphate <=> 2,5-Diaminopyrimidine nucleoside triphosphate. Formamidopyrimidine nucleoside triphosphate + H2O <=> 2,5-Diaminopyrimidine nucleoside triphosphate + Formate (R05046, EC 3.5.4.16). Catalysed by GTP cyclohydrolase IA: folE.
(3) 2,5-Diaminopyrimidine nucleoside triphosphate <=> 2,5-Diamino-6-(5'-triphosphoryl-3',4'-trihydroxy-2'-oxopentyl)-amino-4-oxopyrimidine (R05048, EC 3.5.4.16). Catalysed by GTP cyclohydrolase IA: folE.
(4) 2,5-Diamino-6-(5'-triphosphoryl-3',4'-trihydroxy-2'-oxopentyl)-amino-4-oxopyrimidine <=> 7,8-Dihydroneopterin 3'-triphosphate. 7,8-Dihydroneopterin 3'-triphosphate + H2O <=> 2,5-Diamino-6-(5'-triphosphoryl-3',4'-trihydroxy-2'-oxopentyl)-amino-4-oxopyrimidine (R04639, EC 3.5.4.16). Catalysed by GTP cyclohydrolase IA: folE.
(5) 7,8-Dihydroneopterin 3'-triphosphate <=> Dihydroneopterin phosphate. Reaction R04638. No gene is listed for this step.
(6) Dihydroneopterin phosphate <=> 7,8-Dihydroneopterin. Reaction R04621. No gene is listed for this step.
(7) 7,8-Dihydroneopterin <=> 6-(Hydroxymethyl)-7,8-dihydropterin. 7,8-Dihydroneopterin <=> Glycolaldehyde + 6-(Hydroxymethyl)-7,8-dihydropterin (R03504, EC 4.1.2.25). Catalysed by 7,8-dihydroneopterin aldolase/epimerase/oxygenase: folB (PECL_1088).
(8) 6-(Hydroxymethyl)-7,8-dihydropterin <=> 6-Hydroxymethyl-7,8-dihydropterin diphosphate. ATP + 6-(Hydroxymethyl)-7,8-dihydropterin <=> AMP + 6-Hydroxymethyl-7,8-dihydropterin diphosphate (R03503, EC 2.7.6.3). Catalysed by 2-amino-4-hydroxy-6-hydroxymethyldihydropteridine diphosphokinase: folK (PECL_1087).
(9) From the product of step 7: 6-(Hydroxymethyl)-7,8-dihydropterin <=> Dihydropteroate. 6-(Hydroxymethyl)-7,8-dihydropterin + 4-Aminobenzoate <=> Dihydropteroate + H2O (R03066, EC 2.5.1.15). Catalysed by dihydropteroate synthase: folP (PECL_1083).
(10) From the product of step 8: 6-Hydroxymethyl-7,8-dihydropterin diphosphate <=> Dihydropteroate. 6-Hydroxymethyl-7,8-dihydropterin diphosphate + 4-Aminobenzoate <=> Diphosphate + Dihydropteroate (R03067, EC 2.5.1.15). Catalysed by dihydropteroate synthase: folP.
(11) Dihydropteroate <=> Dihydrofolate. ATP + Dihydropteroate + L-Glutamate <=> ADP + Orthophosphate + Dihydrofolate (R02237, EC 6.3.2.12, 6.3.2.17). Catalysed by dihydrofolate synthase / folylpolyglutamate synthase: folC (PECL_1085), folC (PECL_695).
(12) Dihydrofolate <=> Tetrahydrofolate. Tetrahydrofolate + NAD+ <=> Dihydrofolate + NADH + H+ (R00936, EC 1.5.1.3). Catalysed by dihydrofolate reductase: dfrA (PECL_916). Alternatively: Tetrahydrofolate + NADP+ <=> Dihydrofolate + NADPH + H+ (R00939, EC 1.5.1.3). Catalysed by dihydrofolate reductase: dfrA.

## Pentose phosphate pathway (Pentose phosphate cycle) (module M00004, partly present)
(1) beta-D-Glucose 6-phosphate <=> D-Glucono-1,5-lactone 6-phosphate. Reaction R02736 (zwf), as in step 1 of module M00006. Alternatively: Reaction R10907 (zwf), as in step 1 of module M00006.
(2) D-Glucono-1,5-lactone 6-phosphate <=> 6-Phospho-D-gluconate. Reaction R02035 (PECL_794), as in step 2 of module M00006.
(3) 6-Phospho-D-gluconate <=> D-Ribulose 5-phosphate. Reaction R01528 (gnd), as in step 3 of module M00006. Alternatively: Reaction R10221 (gnd), as in step 3 of module M00006.
(4) D-Ribulose 5-phosphate <=> D-Xylulose 5-phosphate (R01529, EC 5.1.3.1). Catalysed by ribulose-phosphate 3-epimerase: rpe (PECL_1046).
(5) From the product of step 3: D-Ribulose 5-phosphate <=> D-Ribose 5-phosphate. D-Ribose 5-phosphate <=> D-Ribulose 5-phosphate (R01056, EC 5.3.1.6). Catalysed by ribose 5-phosphate isomerase A: rpiA (PECL_372).
(6) D-Ribose 5-phosphate + D-Xylulose 5-phosphate <=> Sedoheptulose 7-phosphate + D-Glyceraldehyde 3-phosphate. Reaction R01641. No gene is listed for this step.
(7) Sedoheptulose 7-phosphate + D-Glyceraldehyde 3-phosphate <=> D-Erythrose 4-phosphate + D-Fructose 6-phosphate. Reaction R08575. No gene is listed for this step.
(8) D-Erythrose 4-phosphate + D-Xylulose 5-phosphate <=> D-Fructose 6-phosphate + D-Glyceraldehyde 3-phosphate. Reaction R01067. No gene is listed for this step.
(9) D-Fructose 6-phosphate <=> alpha-D-Glucose 6-phosphate. Reaction R13199 (pgi), as in step 2 of module M00001.
(10) alpha-D-Glucose 6-phosphate <=> beta-D-Glucose 6-phosphate (R02739, EC 5.3.1.9). Catalysed by glucose-6-phosphate isomerase: pgi.

## Lysine biosynthesis, acetyl-DAP pathway, aspartate => lysine (module M00525, partly present)
(1) L-Aspartate <=> 4-Phospho-L-aspartate. ATP + L-Aspartate <=> ADP + 4-Phospho-L-aspartate (R00480, EC 2.7.2.4). Catalysed by aspartate kinase: PECL_153.
(2) 4-Phospho-L-aspartate <=> L-Aspartate 4-semialdehyde. L-Aspartate 4-semialdehyde + Orthophosphate + NADP+ <=> 4-Phospho-L-aspartate + NADPH + H+ (R02291, EC 1.2.1.11). Catalysed by aspartate-semialdehyde dehydrogenase: asd (PECL_145).
(3) L-Aspartate 4-semialdehyde <=> (2S,4S)-4-Hydroxy-2,3,4,5-tetrahydrodipicolinate. L-Aspartate 4-semialdehyde + Pyruvate <=> (2S,4S)-4-Hydroxy-2,3,4,5-tetrahydrodipicolinate + H2O (R10147, EC 4.3.3.7). Catalysed by 4-hydroxy-tetrahydrodipicolinate synthase: dapA (PECL_148), PECL_180.
(4) (2S,4S)-4-Hydroxy-2,3,4,5-tetrahydrodipicolinate <=> 2,3,4,5-Tetrahydrodipicolinate. 2,3,4,5-Tetrahydrodipicolinate + NAD+ + H2O <=> (2S,4S)-4-Hydroxy-2,3,4,5-tetrahydrodipicolinate + NADH + H+ (R04198, EC 1.17.1.8). Catalysed by 4-hydroxy-tetrahydrodipicolinate reductase: dapB (PECL_147). Alternatively: 2,3,4,5-Tetrahydrodipicolinate + NADP+ + H2O <=> (2S,4S)-4-Hydroxy-2,3,4,5-tetrahydrodipicolinate + NADPH + H+ (R04199, EC 1.17.1.8). Catalysed by 4-hydroxy-tetrahydrodipicolinate reductase: dapB.
(5) 2,3,4,5-Tetrahydrodipicolinate <=> N-Acetyl-L-2-amino-6-oxopimelate. Reaction R04364. No gene is listed for this step.
(6) N-Acetyl-L-2-amino-6-oxopimelate <=> N6-Acetyl-LL-2,6-diaminoheptanedioate. N6-Acetyl-LL-2,6-diaminoheptanedioate + 2-Oxoglutarate <=> N-Acetyl-L-2-amino-6-oxopimelate + L-Glutamate (R04467, EC 2.6.1.-). Catalysed by aminotransferase: PECL_146.
(7) N6-Acetyl-LL-2,6-diaminoheptanedioate <=> LL-2,6-Diaminoheptanedioate. N6-Acetyl-LL-2,6-diaminoheptanedioate + H2O <=> Acetate + LL-2,6-Diaminoheptanedioate (R02733, EC 3.5.1.47). Catalysed by N-acetyldiaminopimelate deacetylase: PECL_149.
(8) LL-2,6-Diaminoheptanedioate <=> meso-2,6-Diaminoheptanedioate (R02735, EC 5.1.1.7). Catalysed by diaminopimelate epimerase: dapF (PECL_154).
(9) meso-2,6-Diaminoheptanedioate <=> L-Lysine. meso-2,6-Diaminoheptanedioate <=> L-Lysine + CO2 (R00451, EC 4.1.1.20). Catalysed by diaminopimelate decarboxylase: lysA (PECL_151).

## Pimeloyl-ACP biosynthesis, BioC-BioH pathway, malonyl-ACP => pimeloyl-ACP (module M00572, partly present)
(1) Malonyl-[acyl-carrier protein] <=> Malonyl-[acp] methyl ester. Reaction R09543. No gene is listed for this step.
(2) Malonyl-[acp] methyl ester <=> 3-Ketoglutaryl-[acp] methyl ester. Malonyl-[acp] methyl ester + Malonyl-[acyl-carrier protein] <=> 3-Ketoglutaryl-[acp] methyl ester + CO2 + Acyl-carrier protein (R10115, EC 2.3.1.179). Catalysed by 3-oxoacyl-[acyl-carrier-protein] synthase II: fabF.
(3) 3-Ketoglutaryl-[acp] methyl ester <=> 3-Hydroxyglutaryl-[acp] methyl ester. 3-Ketoglutaryl-[acp] methyl ester + NADPH + H+ <=> 3-Hydroxyglutaryl-[acp] methyl ester + NADP+ (R10116, EC 1.1.1.100). Catalysed by 3-oxoacyl-[acyl-carrier protein] reductase: fabG, PECL_706.
(4) 3-Hydroxyglutaryl-[acp] methyl ester <=> Enoylglutaryl-[acp] methyl ester. 3-Hydroxyglutaryl-[acp] methyl ester <=> Enoylglutaryl-[acp] methyl ester + H2O (R10117, EC 4.2.1.59). Catalysed by 3-hydroxyacyl-[acyl-carrier-protein] dehydratase: fabZ, PECL_111.
(5) Enoylglutaryl-[acp] methyl ester <=> Glutaryl-[acp] methyl ester. Enoylglutaryl-[acp] methyl ester + NADPH + H+ <=> Glutaryl-[acp] methyl ester + NADP+ (R10118, EC 1.3.1.10). Catalysed by enoyl-[acyl-carrier protein] reductase I: fabI.
(6) Glutaryl-[acp] methyl ester <=> 3-Ketopimeloyl-[acp] methyl ester. Glutaryl-[acp] methyl ester + Malonyl-[acyl-carrier protein] <=> 3-Ketopimeloyl-[acp] methyl ester + CO2 + Acyl-carrier protein (R10119, EC 2.3.1.179). Catalysed by 3-oxoacyl-[acyl-carrier-protein] synthase II: fabF.
(7) 3-Ketopimeloyl-[acp] methyl ester <=> 3-Hydroxypimeloyl-[acp] methyl ester. 3-Ketopimeloyl-[acp] methyl ester + NADPH + H+ <=> 3-Hydroxypimeloyl-[acp] methyl ester + NADP+ (R10120, EC 1.1.1.100). Catalysed by 3-oxoacyl-[acyl-carrier protein] reductase: fabG, PECL_706.
(8) 3-Hydroxypimeloyl-[acp] methyl ester <=> Enoylpimeloyl-[acp] methyl ester. 3-Hydroxypimeloyl-[acp] methyl ester <=> Enoylpimeloyl-[acp] methyl ester + H2O (R10121, EC 4.2.1.59). Catalysed by 3-hydroxyacyl-[acyl-carrier-protein] dehydratase: fabZ, PECL_111.
(9) Enoylpimeloyl-[acp] methyl ester <=> Pimeloyl-[acyl-carrier protein] methyl ester. Enoylpimeloyl-[acp] methyl ester + NADPH + H+ <=> Pimeloyl-[acyl-carrier protein] methyl ester + NADP+ (R10122, EC 1.3.1.10). Catalysed by enoyl-[acyl-carrier protein] reductase I: fabI.
(10) Pimeloyl-[acyl-carrier protein] methyl ester <=> Pimeloyl-[acyl-carrier protein]. Reaction R09725. No gene is listed for this step.

## Siroheme biosynthesis, glutamyl-tRNA => siroheme (module M00846, partly present)
(1) L-Glutamyl-tRNA(Glu) <=> (S)-4-Amino-5-oxopentanoate. L-Glutamyl-tRNA(Glu) + NADPH + H+ <=> (S)-4-Amino-5-oxopentanoate + tRNA(Glu) + NADP+ (R04109, EC 1.2.1.70). Catalysed by glutamyl-tRNA reductase: hemA (PECL_1416).
(2) (S)-4-Amino-5-oxopentanoate <=> 5-Aminolevulinate. 5-Aminolevulinate <=> (S)-4-Amino-5-oxopentanoate (R02272, EC 5.4.3.8). Catalysed by glutamate-1-semialdehyde 2,1-aminomutase: hemL (PECL_1413).
(3) 5-Aminolevulinate <=> Porphobilinogen. 2 5-Aminolevulinate <=> Porphobilinogen + 2 H2O (R00036, EC 4.2.1.24). Catalysed by porphobilinogen synthase: hemB (PECL_1414).
(4) Porphobilinogen <=> Hydroxymethylbilane. 4 Porphobilinogen + H2O <=> Hydroxymethylbilane + 4 Ammonia (R00084, EC 2.5.1.61). Catalysed by hydroxymethylbilane synthase: hemC (PECL_1415).
(5) Hydroxymethylbilane <=> Uroporphyrinogen III. Hydroxymethylbilane <=> Uroporphyrinogen III + H2O (R03165, EC 4.2.1.75). Catalysed by uroporphyrinogen III methyltransferase / synthase: cobA.
(6) Uroporphyrinogen III <=> Precorrin 2. Reaction R03194 (cobA), as in step 1 of module M00924.
(7) Precorrin 2 <=> Sirohydrochlorin. Reaction R03947 (sirA), as in step 2 of module M00924.
(8) Sirohydrochlorin <=> Siroheme. Reaction R02864. No gene is listed for this step.

## Cobalamin biosynthesis, aerobic, uroporphyrinogen III => precorrin 2 => cobyrinate a,c-diamide (module M00925, partly present)
(1) Uroporphyrinogen III <=> Precorrin 2. Reaction R03194 (cobA), as in step 1 of module M00924.
(2) Precorrin 2 <=> Precorrin 3A. S-Adenosyl-L-methionine + Precorrin 2 <=> S-Adenosyl-L-homocysteine + Precorrin 3A + H+ (R03948, EC 2.1.1.130). Catalysed by precorrin-2/cobalt-factor-2 C20-methyltransferase: cbiL.
(3) Precorrin 3A <=> Precorrin 3B. Reaction R05217. No gene is listed for this step.
(4) Precorrin 3B <=> Precorrin 4. S-Adenosyl-L-methionine + Precorrin 3B <=> S-Adenosyl-L-homocysteine + Precorrin 4 (R05180, EC 2.1.1.131). Catalysed by precorrin-3B C17-methyltransferase / cobalt-factor III methyltransferase: cbiH.
(5) Precorrin 4 <=> Precorrin 5. S-Adenosyl-L-methionine + Precorrin 4 <=> S-Adenosyl-L-homocysteine + Precorrin 5 (R05181, EC 2.1.1.133). Catalysed by precorrin-4/cobalt-precorrin-4 C11-methyltransferase: cbiF.
(6) Precorrin 5 <=> Precorrin 6X. Reaction R05219. No gene is listed for this step.
(7) Precorrin 6X <=> Precorrin 6Y. Precorrin 6Y + NADP+ <=> Precorrin 6X + NADPH + H+ (R05150, EC 1.3.1.54). Catalysed by precorrin-6A/cobalt-precorrin-6A reductase: cbiJ.
(8) Precorrin 6Y <=> Precorrin 8X. Reaction R05149. No gene is listed for this step.
(9) Precorrin 8X <=> Hydrogenobyrinate (R05177, EC 5.4.99.61). Catalysed by precorrin-8X/cobalt-precorrin-8 methylmutase: cbiC.
(10) Hydrogenobyrinate <=> Hydrogenobyrinate a,c diamide. Hydrogenobyrinate + 2 L-Glutamine + 2 ATP + 2 H2O <=> Hydrogenobyrinate a,c diamide + 2 Orthophosphate + 2 L-Glutamate + 2 ADP (R05224, EC 6.3.5.9). Catalysed by cobyrinic acid a,c-diamide synthase: cbiA.
(11) Hydrogenobyrinate a,c diamide <=> Cob(II)yrinate a,c diamide. Reaction R05227. No gene is listed for this step.

## De novo pyrimidine biosynthesis, glutamine (+ PRPP) => UMP (module M00051, partly present)
(1) L-Glutamine <=> Carbamoyl phosphate. 2 ATP + L-Glutamine + HCO3- + H2O <=> 2 ADP + Orthophosphate + L-Glutamate + Carbamoyl phosphate (R00575, EC 6.3.5.5). Catalysed by carbamoyl-phosphate synthase large subunit: carB (PECL_1005), carB (PECL_482); carbamoyl-phosphate synthase small subunit: carA (PECL_1006), carA (PECL_481).
(2) Carbamoyl phosphate <=> N-Carbamoyl-L-aspartate. Carbamoyl phosphate + L-Aspartate <=> Orthophosphate + N-Carbamoyl-L-aspartate (R01397, EC 2.1.3.2). Catalysed by aspartate carbamoyltransferase catalytic subunit: pyrB (PECL_479).
(3) N-Carbamoyl-L-aspartate <=> (S)-Dihydroorotate. (S)-Dihydroorotate + H2O <=> N-Carbamoyl-L-aspartate (R01993, EC 3.5.2.3). Catalysed by dihydroorotase: pyrC (PECL_480).
(4) (S)-Dihydroorotate <=> Orotate. (S)-Dihydroorotate + NAD+ <=> Orotate + H+ + NADH (R01869, EC 1.3.1.14). Catalysed by dihydroorotate dehydrogenase (NAD+) catalytic subunit: pyrD (PECL_483).
(5) Orotate + 5-Phospho-alpha-D-ribose 1-diphosphate <=> Orotidine 5'-phosphate. Orotidine 5'-phosphate + Diphosphate <=> Orotate + 5-Phospho-alpha-D-ribose 1-diphosphate (R01870, EC 2.4.2.10). Catalysed by orotate phosphoribosyltransferase: pyrE (PECL_478).
(6) Orotidine 5'-phosphate <=> UMP. Orotidine 5'-phosphate <=> UMP + CO2 (R00965, EC 4.1.1.23). Catalysed by orotidine-5'-phosphate decarboxylase: pyrF (PECL_477).

## C5 isoprenoid biosynthesis, mevalonate pathway (module M00095, partly present)
(1) Acetyl-CoA <=> Acetoacetyl-CoA. 2 Acetyl-CoA <=> CoA + Acetoacetyl-CoA (R00238, EC 2.3.1.9). Catalysed by acetyl-CoA C-acetyltransferase: thlA (PECL_1606).
(2) Acetoacetyl-CoA + Acetyl-CoA <=> (S)-3-Hydroxy-3-methylglutaryl-CoA. (S)-3-Hydroxy-3-methylglutaryl-CoA + CoA <=> Acetyl-CoA + H2O + Acetoacetyl-CoA (R01978, EC 2.3.3.10). Catalysed by hydroxymethylglutaryl-CoA synthase: PECL_1003.
(3) (S)-3-Hydroxy-3-methylglutaryl-CoA <=> (R)-Mevalonate. Reaction R02082. No gene is listed for this step.
(4) (R)-Mevalonate <=> (R)-5-Phosphomevalonate. ATP + (R)-Mevalonate <=> ADP + (R)-5-Phosphomevalonate (R02245, EC 2.7.1.36). Catalysed by mevalonate kinase: mvk (PECL_1022).
(5) (R)-5-Phosphomevalonate <=> (R)-5-Diphosphomevalonate. ATP + (R)-5-Phosphomevalonate <=> ADP + (R)-5-Diphosphomevalonate (R03245, EC 2.7.4.2). Catalysed by phosphomevalonate kinase: PECL_1024.
(6) (R)-5-Diphosphomevalonate <=> Isopentenyl diphosphate. ATP + (R)-5-Diphosphomevalonate <=> ADP + Orthophosphate + Isopentenyl diphosphate + CO2 (R01121, EC 4.1.1.33). Catalysed by diphosphomevalonate decarboxylase: mvaD (PECL_1023).
(7) Isopentenyl diphosphate <=> Dimethylallyl diphosphate (R01123, EC 5.3.3.2). Catalysed by isopentenyl-diphosphate Delta-isomerase: fni (PECL_1025).

## Cysteine biosynthesis, methionine => cysteine (module M00609, partly present)
(1) L-Methionine <=> S-Adenosyl-L-methionine. Orthophosphate + Diphosphate + S-Adenosyl-L-methionine <=> ATP + L-Methionine + H2O (R00177, EC 2.5.1.6). Catalysed by S-adenosylmethionine synthetase: metK (PECL_1189).
(2) S-Adenosyl-L-methionine <=> S-Adenosyl-L-homocysteine. Reaction R10404. No gene is listed for this step.
(3) S-Adenosyl-L-homocysteine <=> S-Ribosyl-L-homocysteine. S-Adenosyl-L-homocysteine + H2O <=> S-Ribosyl-L-homocysteine + Adenine (R00194, EC 3.2.2.9). Catalysed by adenosylhomocysteine nucleosidase: mtnN (PECL_817).
(4) S-Ribosyl-L-homocysteine <=> L-Homocysteine. S-Ribosyl-L-homocysteine <=> (S)-4,5-Dihydroxypentane-2,3-dione + L-Homocysteine (R01291, EC 4.4.1.21). Catalysed by S-ribosylhomocysteine lyase: PECL_1532.
(5) L-Homocysteine <=> L-Cystathionine. Reaction R10305. No gene is listed for this step.
(6) L-Cystathionine <=> L-Cysteine. Reaction R01001. No gene is listed for this step.

## Glycogen degradation, glycogen => glucose-6P (module M00855, partly present)
(1) Starch <=> D-Glucose 1-phosphate. Starch + Orthophosphate <=> Amylose + D-Glucose 1-phosphate (R02111, EC 2.4.1.1). Catalysed by glycogen phosphorylase: glgP (PECL_263).
(2) D-Glucose 1-phosphate <=> D-Glucose 6-phosphate (R08639, EC 5.4.2.2). Catalysed by phosphoglucomutase: PECL_538.

## Further reactions
  3-Oxohexanoyl-CoA <=> Butanoyl-CoA + Acetyl-CoA. Acetyl-CoA + Butanoyl-CoA <=> CoA + 3-Oxohexanoyl-CoA (R01177, EC 2.3.1.9). Catalysed by acetyl-CoA C-acetyltransferase: thlA.
  2-Hydroxymuconate <=> gamma-Oxalocrotonate (R03966, EC 5.3.2.6). Catalysed by 4-oxalocrotonate tautomerase: ywhB (PECL_1028).
  Acetaldehyde <=> Acetyl-CoA. Acetaldehyde + CoA + NAD+ <=> Acetyl-CoA + NADH + H+ (R00228, EC 1.2.1.10). Catalysed by acetaldehyde dehydrogenase / alcohol dehydrogenase: PECL_451.
  2-Hydroxy-5-methyl-cis,cis-muconate <=> 2-Oxo-5-methyl-cis-muconate (R05389, EC 5.3.2.6). Catalysed by 4-oxalocrotonate tautomerase: ywhB.
  Propanal <=> Propanoyl-CoA. Propanal + NAD+ + CoA <=> Propanoyl-CoA + NADH + H+ (R09097, EC 1.2.1.87). Catalysed by propionaldehyde dehydrogenase: pduP (PECL_1370).
  Pyruvate <=> Oxaloacetate. ATP + Pyruvate + HCO3- <=> ADP + Orthophosphate + Oxaloacetate (R00344, EC 6.4.1.1). Catalysed by pyruvate carboxylase: pyc (PECL_76).
  D-Erythrose 4-phosphate + Glycerone phosphate <=> Sedoheptulose 1,7-bisphosphate. Sedoheptulose 1,7-bisphosphate <=> Glycerone phosphate + D-Erythrose 4-phosphate (R01829, EC 4.1.2.13). Catalysed by fructose-bisphosphate aldolase, class II: fba.
  5'-Methylthioadenosine <=> 5-Methylthio-D-ribose. 5'-Methylthioadenosine + H2O <=> Adenine + 5-Methylthio-D-ribose (R01401, EC 3.2.2.9). Catalysed by adenosylhomocysteine nucleosidase: mtnN.
  Aminoimidazole ribotide <=> 5-Carboxyamino-1-(5-phospho-D-ribosyl)imidazole. ATP + Aminoimidazole ribotide + HCO3- <=> ADP + Orthophosphate + 5-Carboxyamino-1-(5-phospho-D-ribosyl)imidazole (R07404, EC 6.3.4.18). Catalysed by 5-(carboxyamino)imidazole ribonucleotide synthase: PECL_1269.
  1-(5'-Phosphoribosyl)-5-amino-4-(N-succinocarboxamide)-imidazole <=> 1-(5'-Phosphoribosyl)-5-amino-4-imidazolecarboxamide. 1-(5'-Phosphoribosyl)-5-amino-4-(N-succinocarboxamide)-imidazole <=> Fumarate + 1-(5'-Phosphoribosyl)-5-amino-4-imidazolecarboxamide (R04559, EC 4.3.2.2). Catalysed by adenylosuccinate lyase: purB.
  Pyruvate <=> (S)-2-Acetolactate. (S)-2-Acetolactate + CO2 <=> 2 Pyruvate (R00226, EC 2.2.1.6). Catalysed by acetolactate synthase I/II/III large subunit: alsS (PECL_1359).
  3-Methyl-2-oxobutanoic acid <=> L-Valine. L-Valine + 2-Oxoglutarate <=> 3-Methyl-2-oxobutanoic acid + L-Glutamate (R01214, EC 2.6.1.42). Catalysed by branched-chain amino acid aminotransferase: ilvE (PECL_1350).
  2-Oxobutanoate <=> (S)-2-Aceto-2-hydroxybutanoate. Pyruvate + 2-Oxobutanoate <=> (S)-2-Aceto-2-hydroxybutanoate + CO2 (R08648, EC 2.2.1.6). Catalysed by acetolactate synthase I/II/III large subunit: alsS.
  (S)-3-Methyl-2-oxopentanoic acid <=> L-Isoleucine. L-Isoleucine + 2-Oxoglutarate <=> (S)-3-Methyl-2-oxopentanoic acid + L-Glutamate (R02199, EC 2.6.1.42). Catalysed by branched-chain amino acid aminotransferase: ilvE.
  CTP + D-Ribitol 5-phosphate <=> CDP-ribitol. CTP + D-Ribitol 5-phosphate <=> Diphosphate + CDP-ribitol (R02921, EC 2.7.7.40). Catalysed by D-ribitol-5-phosphate cytidylyltransferase: ispD2 (PECL_1840).
  5-Oxopentanoate <=> Glutarate. 5-Oxopentanoate + NAD+ + H2O <=> Glutarate + NADH + H+ (R02401, EC 1.2.1.20). Catalysed by succinate-semialdehyde dehydrogenase / glutarate-semialdehyde dehydrogenase: PECL_637.
  L-2-Aminoadipate <=> 2-Oxoadipate. L-2-Aminoadipate + 2-Oxoglutarate <=> 2-Oxoadipate + L-Glutamate (R01939, EC 2.6.1.39). Catalysed by 2-aminoadipate transaminase: PECL_1583.
  L-Histidinol phosphate <=> L-Histidinol. L-Histidinol phosphate + H2O <=> L-Histidinol + Orthophosphate (R03013, EC 3.1.3.15). Catalysed by histidinol-phosphatase (PHP family): PECL_1802.
  D-Glycerate <=> 2-Phospho-D-glycerate. D-Glycerate + ATP <=> 2-Phospho-D-glycerate + ADP (R08572, EC 2.7.1.165). Catalysed by glycerate 2-kinase: glxK (PECL_1590).
  L-Glutamate <=> L-Glutamyl-tRNA(Glu). tRNA(Glu) + L-Glutamate + ATP <=> L-Glutamyl-tRNA(Glu) + Diphosphate + AMP (R05578, EC 6.1.1.24). Catalysed by nondiscriminating glutamyl-tRNA synthetase: gltX (PECL_378).
  Glycolate + Oxygen <=> Glyoxylate + Hydrogen peroxide (R00475, EC 1.1.3.15). Catalysed by glycolate dehydrogenase FAD-linked subunit: PECL_26.
  Glyoxylate + L-Glutamate <=> 2-Oxoglutarate + Glycine. Glycine + 2-Oxoglutarate <=> Glyoxylate + L-Glutamate (R00372, EC 2.6.1.-). Catalysed by 2-aminoadipate transaminase: PECL_1583.
